One subsystem of . (ModelSEED/MicrobiomeNotebooks), a genome-scale metabolic model of Alistipes finegoldii DSM 17242: 10 reactions and 5 genes.
The model file names no subsystems; reactions are grouped by the subsystem or pathway that their identifiers have in BiGG, VMH, KEGG or MetaCyc, so a group may be only a fragment of its pathway.

- ATP + D-fructose-6-phosphate => ADP + H+ + D-fructose-1,6-bisphosphate in the cytosol. ATP:D-fructose-6-phosphate 1-phosphotransferase (EC 2.7.1.11), encoded by LHJMMB_11065 or LHJMMB_14515.
- D-fructose-1,6-bisphosphate <=> Glycerone-phosphate + Glyceraldehyde3-phosphate in the cytosol. D-fructose-1,6-bisphosphate D-glyceraldehyde-3-phosphate-lyase (glycerone-phosphate-forming) (EC 4.1.2.13), encoded by LHJMMB_05805 or LHJMMB_16155.
- NAD + Methanol <=> NADH + Formaldehyde + H+ in the cytosol. methanol:NAD+ oxidoreductase (EC 1.1.1.244), encoded by LHJMMB_14320.
- GSH + Formaldehyde <=> S-(Hydroxymethyl)glutathione in the cytosol. S-(hydroxymethyl)glutathione synthase (EC 4.4.1.22), no gene assigned.
- ATP + L-Threonine + 7-mercaptoheptanoic acid => ADP + Phosphate + H+ + 7-mercaptoheptanoylthreonine in the cytosol. 7-mercaptoheptanoylthreonine synthase, no gene assigned.
- 7-mercaptoheptanoylthreonine + ATP => ADP + HTP in the cytosol. coenzyme b synthatse (EC 2.7.1.-), no gene assigned.
- 7,8-didemethyl-8-hydroxy-5-deazariboflavin + lactyl-(2)-diphospho-(5')-guanosine => H+ + GMP + 10-[(2S,3S,4R)-5-{[(1S)-1-carboxylatoethyl phosphonato]oxy}-2,3,4-trihydroxypentyl]-8-hydroxy- 2,4-dioxo-2H,3H,4H,10H-pyrimido[4,5-b]quinolin-3-ide in the cytosol. (2S)-lactyl-2-diphospho-5'-guanosine:7,8-didemethyl-8-hydroxy-5-deazariboflavin lactylphosphotransferase (EC 2.7.8.28), no gene assigned.
- 10-[(2S,3S,4R)-5-{[(1S)-1-carboxylatoethyl phosphonato]oxy}-2,3,4-trihydroxypentyl]-8-hydroxy- 2,4-dioxo-2H,3H,4H,10H-pyrimido[4,5-b]quinolin-3-ide + L-Glutamate + GTP => Coenzyme F420-1 + Phosphate + GDP + H+ in the cytosol. L-glutamate:coenzyme F420-0 ligase (GDP-forming) (EC 6.3.2.31), no gene assigned.
- L-Glutamate + GTP + Coenzyme F420-1 => Phosphate + GDP + H+ + Coenzyme F420 in the cytosol. L-glutamate:coenzyme F420-1 ligase (GDP-forming) (EC 6.3.2.34), no gene assigned.
- Coenzyme F420 + ATP + L-Glutamate => ADP + Phosphate + H+ + 5-O-({[(2S)-1-{[(1S)-1-carboxylato-4-{[(1S)-1-carboxylato-4-{[(1S)-1,3-dicarboxylatopropyl]amino}-4-oxobutyl]amino}-4-oxobutyl]amino}-1-oxopropan-2-yl]oxy}phosphinato)-1-deoxy-1-(8-hydroxy-2,4-dioxo-2H-pyrimido[4,5-b]quinolin-3-id-10(4H)-yl)-D-ribitol in the cytosol. L-glutamate:coenzyme gamma-F420-2 (ADP-forming) (EC 6.3.2.32), no gene assigned.

Subsystem: Methane metabolism